One subsystem of EMBL GEMs Haemophilus sputorum CCUG 13788, a genome-scale metabolic model of Haemophilus sputorum CCUG 13788: 19 reactions and 19 genes.
The model file names no subsystems; reactions are grouped by the subsystem or pathway that their identifiers have in BiGG, VMH, KEGG or MetaCyc, so a group may be only a fragment of its pathway.

1. 3-deoxy-D-arabino-heptulosonate 7-phosphate synthetase, EC 2.5.1.54
   D-Erythrose 4-phosphate + H2O + Phosphoenolpyruvate => 2-Dehydro-3-deoxy-D-arabino-heptonate 7-phosphate + Phosphate  (cytosol)
   Genes: WP_007524581.1 or WP_010128315.1

2. 3-dehydroquinate synthase, EC 4.2.3.4
   2-Dehydro-3-deoxy-D-arabino-heptonate 7-phosphate => 3-Dehydroquinate + Phosphate  (cytosol)
   Genes: WP_007525129.1

3. 3-dehydroquinate dehydratase, irreversible, EC 4.2.1.10
   3-Dehydroquinate => 3-Dehydroshikimate + H2O  (cytosol)
   Genes: WP_007526895.1

4. Shikimate dehydrogenase, EC 1.1.1.282
   3-Dehydroshikimate + H+ + NADPH <=> NADP+ + Shikimate  (cytosol)
   Genes: WP_010130104.1

5. Shikimate kinase, EC 2.7.1.71
   ATP + Shikimate => ADP + H+ + Shikimate 5-phosphate  (cytosol)
   Genes: WP_007524434.1

6. 3-phosphoshikimate 1-carboxyvinyltransferase, EC 2.5.1.19
   Phosphoenolpyruvate + Shikimate 5-phosphate <=> 5-O-(1-Carboxyvinyl)-3-phosphoshikimate + Phosphate  (cytosol)
   Genes: WP_010128310.1

7. Chorismate synthase, EC 4.2.3.5
   5-O-(1-Carboxyvinyl)-3-phosphoshikimate => Chorismate + Phosphate  (cytosol)
   Genes: WP_010129819.1

8. Anthranilate synthase, EC 4.1.3.27
   Chorismate + L-Glutamine => Anthranilate + L-Glutamate + H+ + Pyruvate  (cytosol)
   Genes: WP_007523911.1 or (WP_007523911.1 and WP_007526344.1) or (WP_007524372.1 and WP_007524828.1)

9. Anthranilate phosphoribosyltransferase, EC 2.4.2.18
   Anthranilate + 5-Phospho-alpha-D-ribose 1-diphosphate => Diphosphate + N-(5-Phospho-D-ribosyl)anthranilate  (cytosol)
   Genes: WP_007523911.1 or WP_007524372.1

10. Phosphoribosylanthranilate isomerase (irreversible), EC 5.3.1.24
   N-(5-Phospho-D-ribosyl)anthranilate => 1-(2-Carboxyphenylamino)-1-deoxy-D-ribulose 5-phosphate  (cytosol)
   Genes: WP_007524966.1

11. Indole-3-glycerol-phosphate synthase, EC 4.1.1.48
   1-(2-Carboxyphenylamino)-1-deoxy-D-ribulose 5-phosphate + H+ => C'-(3-Indolyl)-glycerol 3-phosphate + CO2 + H2O  (cytosol)
   Genes: WP_007524966.1

12. Tryptophan synthase (indoleglycerol phosphate), EC 4.2.1.20
   C'-(3-Indolyl)-glycerol 3-phosphate + L-Serine => Glyceraldehyde 3-phosphate + H2O + L-Tryptophan  (cytosol)
   Genes: WP_007522977.1 and WP_007523169.1

13. Tryptophan synthase (indoleglycerol phosphate), EC 4.2.1.20
   C'-(3-Indolyl)-glycerol 3-phosphate => Glyceraldehyde 3-phosphate + Indole  (cytosol)
   Genes: WP_007522977.1 and WP_007523169.1

14. Tryptophan synthase (indole), EC 4.2.1.20
   Indole + L-Serine => H2O + L-Tryptophan  (cytosol)
   Genes: WP_007522977.1 and WP_007523169.1

15. Phenylalanine transaminase, EC 2.6.1.9
   2-Oxoglutarate + L-Phenylalanine <=> L-Glutamate + Phenylpyruvate  (cytosol)
   Genes: WP_007525366.1 or WP_010128311.1

16. Tyrosine transaminase, EC 2.6.1.1, 2.6.1.5, 2.6.1.57
   2-Oxoglutarate + L-Tyrosine <=> 3-(4-Hydroxyphenyl)pyruvate + L-Glutamate  (cytosol)
   Genes: WP_007525366.1 or WP_010128311.1

17. Chorismate mutase, EC 5.4.99.5
   Chorismate => Prephenate  (cytosol)
   Genes: WP_007525075.1 or WP_010129960.1

18. Prephenate dehydrogenase, EC 1.3.1.12
   NAD+ + Prephenate => 3-(4-Hydroxyphenyl)pyruvate + CO2 + NADH  (cytosol)
   Genes: WP_007525075.1

19. Prephenate dehydratase, EC 4.2.1.91
   H+ + Prephenate => CO2 + H2O + Phenylpyruvate  (cytosol)
   Genes: WP_010129960.1

Subsystem: Tyrosine, Tryptophan, and Phenylalanine Metabolism